GCA_001025215.1 (dienerlab/2026_strain_course), a genome-scale metabolic model of an organism or community that the file does not name: subsystems with one or two reactions (part 1 of 2)

PPI-HYD
- H2O + PPi -> 2 Phosphate + H+ in the cytosol. diphosphate phosphohydrolase (EC 3.6.1.1), encoded by AP012330_1_1582.
- H2O + Triphosphate -> PPi + Phosphate + H+ in the cytosol. Triphosphate phosphohydrolase (EC 3.6.1.1), encoded by AP012330_1_1582.

glycolate and glyoxylate degradation I
- H+ + 2 Glyoxalate -> CO2 + Tartronate semialdehyde in the cytosol. glyoxylate carboxy-lyase (dimerizing; tartronate-semialdehyde-forming) (EC 4.1.1.47), encoded by AP012330_1_219.
- ATP + Glycerate -> H+ + ADP + 2-Phospho-D-glycerate in the cytosol. ATP:(R)-glycerate 2-phosphotransferase (EC 2.7.1.165), encoded by AP012330_1_1365.

pyruvate fermentation to acetoin III
- H+ + Pyruvate + TPP -> CO2 + 2-Hydroxyethyl-ThPP in the cytosol. pyruvate:thiamin diphosphate acetaldehydetransferase (decarboxylating) (EC 2.2.1.6), encoded by AP012330_1_219.
- H+ + 4MOP -> CO2 + 3-Methylbutanal in the cytosol. 4-Methyl-2-oxopentanoate decarboxylase (EC 4.1.1.72), no gene assigned.

NA-F0F1ATPSYN
- H2O + ATP -> Phosphate + H+ + ADP in the cytosol. ATP phosphohydrolase (protein-secreting) (EC 7.1.2.2), encoded by AP012330_1_1571 or AP012330_1_1737 or AP012330_1_191.
- Phosphate [cytosol] + H+ [cytosol] + ADP [cytosol] + 4 Na+ [extracellular space] -> H2O [cytosol] + ATP [cytosol] + 4 Na+ [cytosol]. Na+ F1FO ATP synthase (EC 7.2.2.1), encoded by AP012330_1_1571.

PI-ABC-TRANS
- H2O + ATP -> Phosphate + H+ + ADP in the cytosol. ATP phosphohydrolase (protein-secreting) (EC 7.1.2.2), encoded by AP012330_1_1571 or AP012330_1_1737 or AP012330_1_191.
- H2O [cytosol] + ATP [cytosol] + Phosphate [extracellular space] -> 2 Phosphate [cytosol] + H+ [cytosol] + ADP [cytosol]. phosphate-transporting ATPase (EC 7.3.2.1), encoded by AP012330_1_1239 or AP012330_1_281.

arsenate detoxification III (mycothiol)
- H2O + ATP -> Phosphate + H+ + ADP in the cytosol. ATP phosphohydrolase (protein-secreting) (EC 7.1.2.2), encoded by AP012330_1_1571 or AP012330_1_1737 or AP012330_1_191.

poly(ribitol phosphate) wall teichoic acid biosynthesis I (B. subtilis)
- H2O + ATP -> Phosphate + H+ + ADP in the cytosol. ATP phosphohydrolase (protein-secreting) (EC 7.1.2.2), encoded by AP012330_1_1571 or AP012330_1_1737 or AP012330_1_191.

poly(ribitol phosphate) wall teichoic acid biosynthesis II (S. aureus)
- H2O + ATP -> Phosphate + H+ + ADP in the cytosol. ATP phosphohydrolase (protein-secreting) (EC 7.1.2.2), encoded by AP012330_1_1571 or AP012330_1_1737 or AP012330_1_191.

poly(3-O-beta-D-glucopyranosyl-N-acetylgalactosamine 1-phosphate) wall teichoic acid biosynthesis
- H2O + ATP -> Phosphate + H+ + ADP in the cytosol. ATP phosphohydrolase (protein-secreting) (EC 7.1.2.2), encoded by AP012330_1_1571 or AP012330_1_1737 or AP012330_1_191.

arsenate detoxification II
- H2O + ATP -> Phosphate + H+ + ADP in the cytosol. ATP phosphohydrolase (protein-secreting) (EC 7.1.2.2), encoded by AP012330_1_1571 or AP012330_1_1737 or AP012330_1_191.

molybdenum cofactor biosynthesis
- H2O + ATP -> Phosphate + H+ + ADP in the cytosol. ATP phosphohydrolase (protein-secreting) (EC 7.1.2.2), encoded by AP012330_1_1571 or AP012330_1_1737 or AP012330_1_191.
- H2O [cytosol] + ATP [cytosol] + Molybdate [extracellular space] -> Phosphate [cytosol] + H+ [cytosol] + ADP [cytosol] + Molybdate [cytosol]. ATP phosphohydrolase (molybdate-importing) (EC 3.6.3.29, 3.A.1.8.-), no gene assigned.

roxarsone degradation I
- H2O + ATP -> Phosphate + H+ + ADP in the cytosol. ATP phosphohydrolase (protein-secreting) (EC 7.1.2.2), encoded by AP012330_1_1571 or AP012330_1_1737 or AP012330_1_191.

arsenate detoxification I
- H2O + ATP -> Phosphate + H+ + ADP in the cytosol. ATP phosphohydrolase (protein-secreting) (EC 7.1.2.2), encoded by AP012330_1_1571 or AP012330_1_1737 or AP012330_1_191.
- H2O [cytosol] + ATP [cytosol] + Phosphate [extracellular space] -> 2 Phosphate [cytosol] + H+ [cytosol] + ADP [cytosol]. phosphate-transporting ATPase (EC 7.3.2.1), encoded by AP012330_1_1239 or AP012330_1_281.

PWY-8421
- H2O + ATP -> Phosphate + H+ + ADP in the cytosol. ATP phosphohydrolase (protein-secreting) (EC 7.1.2.2), encoded by AP012330_1_1571 or AP012330_1_1737 or AP012330_1_191.

PWY-8422
- H2O + ATP -> Phosphate + H+ + ADP in the cytosol. ATP phosphohydrolase (protein-secreting) (EC 7.1.2.2), encoded by AP012330_1_1571 or AP012330_1_1737 or AP012330_1_191.

PWY-8423
- H2O + ATP -> Phosphate + H+ + ADP in the cytosol. ATP phosphohydrolase (protein-secreting) (EC 7.1.2.2), encoded by AP012330_1_1571 or AP012330_1_1737 or AP012330_1_191.

PWY2B4Q-9
- H2O + ATP -> Phosphate + H+ + ADP in the cytosol. ATP phosphohydrolase (protein-secreting) (EC 7.1.2.2), encoded by AP012330_1_1571 or AP012330_1_1737 or AP012330_1_191.

poly(glycerol phosphate) wall teichoic acid biosynthesis
- H2O + ATP -> Phosphate + H+ + ADP in the cytosol. ATP phosphohydrolase (protein-secreting) (EC 7.1.2.2), encoded by AP012330_1_1571 or AP012330_1_1737 or AP012330_1_191.

L-glutamine degradation II
- H+ + NADPH + 2-Oxoglutarate + L-Glutamine -> NADP + 2 L-Glutamate in the cytosol. L-Glutamate:NADP+ oxidoreductase (transaminating) (EC 1.4.1.13), encoded by AP012330_1_845 and AP012330_1_846.
- H2O + NADP + L-Glutamate <-> H+ + NADPH + 2-Oxoglutarate + NH3 in the cytosol. L-Glutamate:NADP+ oxidoreductase (deaminating) (EC 1.4.1.3, 1.4.1.4), encoded by (AP012330_1_845 and AP012330_1_846) or AP012330_1_8.

NAD biosynthesis III (from nicotinamide)
- ATP + Nicotinamide ribonucleotide <-> PPi + NAD in the cytosol. ATP:nicotinamide-nucleotide adenylyltransferase (EC 2.7.7.18), encoded by AP012330_1_998.
- ATP + Nicotinate ribonucleotide <-> PPi + Deamido-NAD in the cytosol. ATP:nicotinamide-nucleotide adenylyltransferase (EC 2.7.7.18), encoded by AP012330_1_998.

NAD salvage pathway IV (from nicotinamide riboside)
- ATP + Nicotinamide ribonucleotide <-> PPi + NAD in the cytosol. ATP:nicotinamide-nucleotide adenylyltransferase (EC 2.7.7.18), encoded by AP012330_1_998.
- ATP + Nicotinate ribonucleotide <-> PPi + Deamido-NAD in the cytosol. ATP:nicotinamide-nucleotide adenylyltransferase (EC 2.7.7.18), encoded by AP012330_1_998.

guadinomine B biosynthesis
- H2O + CO2 + 2 ATP + NH3 -> Phosphate + 3 H+ + 2 ADP + Carbamoylphosphate in the cytosol. Carbon-dioxide:ammonia ligase (ADP-forming,carbamate-phosphorylating) (EC 6.3.4.16), encoded by AP012330_1_581.

L-methionine degradation I (to L-homocysteine)
- H2O + ATP + L-Methionine -> PPi + Phosphate + H+ + S-Adenosyl-L-methionine in the cytosol. ATP:L-methionine S-adenosyltransferase (EC 2.5.1.6), encoded by AP012330_1_587.
- H2O + ATP + Selenomethionine -> PPi + Phosphate + H+ + Se-Adenosylselenomethionine in the cytosol. ATP:L-selenomethione S-adenosyltransferase (EC 2.5.1.6), encoded by AP012330_1_587.

S-adenosyl-L-methionine biosynthesis
- H2O + ATP + L-Methionine -> PPi + Phosphate + H+ + S-Adenosyl-L-methionine in the cytosol. ATP:L-methionine S-adenosyltransferase (EC 2.5.1.6), encoded by AP012330_1_587.
- H2O + ATP + Selenomethionine -> PPi + Phosphate + H+ + Se-Adenosylselenomethionine in the cytosol. ATP:L-selenomethione S-adenosyltransferase (EC 2.5.1.6), encoded by AP012330_1_587.

reductive monocarboxylic acid cycle
- Pyruvate + CoA -> Acetyl-CoA + Formate in the cytosol. Acetyl-CoA:formate C-acetyltransferase (EC 2.3.1.54), encoded by AP012330_1_1104.
- CoA + 2-Oxobutyrate -> Formate + Propionyl-CoA in the cytosol. propanoyl-CoA:formate C-propanoyltransferase (EC 2.3.1.54), encoded by AP012330_1_1104.

gentisate degradation II
- NAD + D-Malate -> CO2 + Pyruvate + NADH in the cytosol. (R)-Malate:NAD+ oxidoreductase (decarboxylating) (EC 1.1.1.83), encoded by AP012330_1_1456.

D-malate degradation
- NAD + D-Malate -> CO2 + Pyruvate + NADH in the cytosol. (R)-Malate:NAD+ oxidoreductase (decarboxylating) (EC 1.1.1.83), encoded by AP012330_1_1456.

L-serine degradation
- L-Serine -> Pyruvate + NH3 in the cytosol. L-serine ammonia-lyase (EC 4.3.1.19), encoded by AP012330_1_1780 or AP012330_1_1795.
- H2O + 2-iminiopropanoate -> Pyruvate + NH3 in the cytosol. 2-iminopropanoate deaminase (EC 3.5.99.10), no gene assigned.

2-aminoethylphosphonate degradation I
- NAD + CoA + Acetaldehyde <-> H+ + NADH + Acetyl-CoA in the cytosol. acetaldehyde:NAD+ oxidoreductase (CoA-acetylating) (EC 1.2.1.10), encoded by AP012330_1_324.
- NAD + CoA + Butanal <-> H+ + NADH + Butyryl-CoA in the cytosol. butanal:NAD+ oxidoreductase (CoA-acylating) (EC 1.2.1.10), encoded by AP012330_1_324.

2-hydroxypenta-2,4-dienoate degradation
- NAD + CoA + Acetaldehyde <-> H+ + NADH + Acetyl-CoA in the cytosol. acetaldehyde:NAD+ oxidoreductase (CoA-acetylating) (EC 1.2.1.10), encoded by AP012330_1_324.
- NAD + CoA + Butanal <-> H+ + NADH + Butyryl-CoA in the cytosol. butanal:NAD+ oxidoreductase (CoA-acylating) (EC 1.2.1.10), encoded by AP012330_1_324.

triethylamine degradation
- NAD + CoA + Acetaldehyde <-> H+ + NADH + Acetyl-CoA in the cytosol. acetaldehyde:NAD+ oxidoreductase (CoA-acetylating) (EC 1.2.1.10), encoded by AP012330_1_324.
- NAD + CoA + Butanal <-> H+ + NADH + Butyryl-CoA in the cytosol. butanal:NAD+ oxidoreductase (CoA-acylating) (EC 1.2.1.10), encoded by AP012330_1_324.

2-deoxy-D-ribose degradation I
- NAD + CoA + Acetaldehyde <-> H+ + NADH + Acetyl-CoA in the cytosol. acetaldehyde:NAD+ oxidoreductase (CoA-acetylating) (EC 1.2.1.10), encoded by AP012330_1_324.
- NAD + CoA + Butanal <-> H+ + NADH + Butyryl-CoA in the cytosol. butanal:NAD+ oxidoreductase (CoA-acylating) (EC 1.2.1.10), encoded by AP012330_1_324.

sulfoacetaldehyde degradation IV
- NAD + CoA + Acetaldehyde <-> H+ + NADH + Acetyl-CoA in the cytosol. acetaldehyde:NAD+ oxidoreductase (CoA-acetylating) (EC 1.2.1.10), encoded by AP012330_1_324.
- NAD + CoA + Butanal <-> H+ + NADH + Butyryl-CoA in the cytosol. butanal:NAD+ oxidoreductase (CoA-acylating) (EC 1.2.1.10), encoded by AP012330_1_324.

sulfoacetaldehyde degradation I
- Phosphate + Acetyl-CoA <-> CoA + Acetylphosphate in the cytosol. acetyl-CoA:phosphate acetyltransferase (EC 2.3.1.8), encoded by AP012330_1_775.
- Phosphate + Sulfoacetaldehyde -> Acetylphosphate + Sulfite in the cytosol. acetyl-phosphate:sulfite S-acetyltransferase (acyl-phosphate hydrolysing, 2-oxoethyl-forming) (EC 2.3.3.15), encoded by AP012330_1_219.

sulfolactate degradation II
- Phosphate + Acetyl-CoA <-> CoA + Acetylphosphate in the cytosol. acetyl-CoA:phosphate acetyltransferase (EC 2.3.1.8), encoded by AP012330_1_775.
- Phosphate + Sulfoacetaldehyde -> Acetylphosphate + Sulfite in the cytosol. acetyl-phosphate:sulfite S-acetyltransferase (acyl-phosphate hydrolysing, 2-oxoethyl-forming) (EC 2.3.3.15), encoded by AP012330_1_219.

L-alanine degradation II (to D-lactate)
- H2O + NAD + L-Glutamate <-> H+ + NADH + 2-Oxoglutarate + NH3 in the cytosol. L-Glutamate:NAD+ oxidoreductase (deaminating) (EC 1.4.1.3), encoded by AP012330_1_8.
- 2-Oxoglutarate + L-Alanine <-> Pyruvate + L-Glutamate in the cytosol. L-Alanine:2-oxoglutarate aminotransferase (EC 2.6.1.2), encoded by AP012330_1_933.

L-glutamate degradation I
- H2O + NAD + L-Glutamate <-> H+ + NADH + 2-Oxoglutarate + NH3 in the cytosol. L-Glutamate:NAD+ oxidoreductase (deaminating) (EC 1.4.1.3), encoded by AP012330_1_8.

L-glutamate biosynthesis II
- H2O + NAD + L-Glutamate <-> H+ + NADH + 2-Oxoglutarate + NH3 in the cytosol. L-Glutamate:NAD+ oxidoreductase (deaminating) (EC 1.4.1.3), encoded by AP012330_1_8.
- H2O + NADP + L-Glutamate <-> H+ + NADPH + 2-Oxoglutarate + NH3 in the cytosol. L-Glutamate:NADP+ oxidoreductase (deaminating) (EC 1.4.1.3, 1.4.1.4), encoded by (AP012330_1_845 and AP012330_1_846) or AP012330_1_8.

4-aminobutanoate degradation V
- H2O + NAD + L-Glutamate <-> H+ + NADH + 2-Oxoglutarate + NH3 in the cytosol. L-Glutamate:NAD+ oxidoreductase (deaminating) (EC 1.4.1.3), encoded by AP012330_1_8.

L-glutamate degradation X
- H2O + NAD + L-Glutamate <-> H+ + NADH + 2-Oxoglutarate + NH3 in the cytosol. L-Glutamate:NAD+ oxidoreductase (deaminating) (EC 1.4.1.3), encoded by AP012330_1_8.
- H2O + NADP + L-Glutamate <-> H+ + NADPH + 2-Oxoglutarate + NH3 in the cytosol. L-Glutamate:NADP+ oxidoreductase (deaminating) (EC 1.4.1.3, 1.4.1.4), encoded by (AP012330_1_845 and AP012330_1_846) or AP012330_1_8.

ethene biosynthesis IV (engineered)
- H2O + NAD + L-Glutamate <-> H+ + NADH + 2-Oxoglutarate + NH3 in the cytosol. L-Glutamate:NAD+ oxidoreductase (deaminating) (EC 1.4.1.3), encoded by AP012330_1_8.

L-glutamate biosynthesis III
- H2O + NADP + L-Glutamate <-> H+ + NADPH + 2-Oxoglutarate + NH3 in the cytosol. L-Glutamate:NADP+ oxidoreductase (deaminating) (EC 1.4.1.3, 1.4.1.4), encoded by (AP012330_1_845 and AP012330_1_846) or AP012330_1_8.

L-alanine biosynthesis II
- 2-Oxoglutarate + L-Alanine <-> Pyruvate + L-Glutamate in the cytosol. L-Alanine:2-oxoglutarate aminotransferase (EC 2.6.1.2), encoded by AP012330_1_933.

PWY-8189
- 2-Oxoglutarate + L-Alanine <-> Pyruvate + L-Glutamate in the cytosol. L-Alanine:2-oxoglutarate aminotransferase (EC 2.6.1.2), encoded by AP012330_1_933.

trans-4-hydroxy-L-proline degradation II
- H2O + NADP + 2,5-Dioxopentanoate <-> 2 H+ + NADPH + 2-Oxoglutarate in the cytosol. 2,5-dioxopentanoate:NADP+ 5-oxidoreductase (EC 1.2.1.3), encoded by AP012330_1_324.

L-arabinose degradation III
- H2O + NADP + 2,5-Dioxopentanoate <-> 2 H+ + NADPH + 2-Oxoglutarate in the cytosol. 2,5-dioxopentanoate:NADP+ 5-oxidoreductase (EC 1.2.1.3), encoded by AP012330_1_324.
- L-Arabinonate -> H2O + 2-Dehydro-3-deoxy-L-pentonate in the cytosol. L-Arabinonate hydro-lyase (EC 4.2.1.25), encoded by AP012330_1_585.

D-galacturonate degradation II
- H2O + NADP + 2,5-Dioxopentanoate <-> 2 H+ + NADPH + 2-Oxoglutarate in the cytosol. 2,5-dioxopentanoate:NADP+ 5-oxidoreductase (EC 1.2.1.3), encoded by AP012330_1_324.

D-galactarate degradation II
- H2O + NADP + 2,5-Dioxopentanoate <-> 2 H+ + NADPH + 2-Oxoglutarate in the cytosol. 2,5-dioxopentanoate:NADP+ 5-oxidoreductase (EC 1.2.1.3), encoded by AP012330_1_324.

D-glucarate degradation II
- H2O + NADP + 2,5-Dioxopentanoate <-> 2 H+ + NADPH + 2-Oxoglutarate in the cytosol. 2,5-dioxopentanoate:NADP+ 5-oxidoreductase (EC 1.2.1.3), encoded by AP012330_1_324.

D-glucuronate degradation II
- H2O + NADP + 2,5-Dioxopentanoate <-> 2 H+ + NADPH + 2-Oxoglutarate in the cytosol. 2,5-dioxopentanoate:NADP+ 5-oxidoreductase (EC 1.2.1.3), encoded by AP012330_1_324.

L-lyxonate degradation
- H2O + NADP + 2,5-Dioxopentanoate <-> 2 H+ + NADPH + 2-Oxoglutarate in the cytosol. 2,5-dioxopentanoate:NADP+ 5-oxidoreductase (EC 1.2.1.3), encoded by AP012330_1_324.

D-xylose degradation V
- H2O + NADP + 2,5-Dioxopentanoate <-> 2 H+ + NADPH + 2-Oxoglutarate in the cytosol. 2,5-dioxopentanoate:NADP+ 5-oxidoreductase (EC 1.2.1.3), encoded by AP012330_1_324.

oxalate degradation IV
- 2 H+ + O2 + Oxalate -> 2 CO2 + H2O2 in the cytosol. oxalate:oxygen oxidoreductase (EC 1.2.3.4), encoded by AP012330_1_1569 or AP012330_1_1695.

glycine degradation (Stickland reaction)
- ATP + Acetate <-> ADP + Acetylphosphate in the cytosol. ATP:acetate phosphotransferase (EC 2.7.2.1), encoded by AP012330_1_569 or AP012330_1_776.
- ATP + Propionate <-> ADP + Propionyl phosphate in the cytosol. ATP:propanoate phosphotransferase (EC 2.7.2.15, 2.7.2.1), encoded by AP012330_1_569 or AP012330_1_776.

CO2 fixation into oxaloacetate (anaplerotic)
- H2O + CO2 + Phosphoenolpyruvate -> Phosphate + H+ + Oxaloacetate in the cytosol. phosphate:oxaloacetate carboxy-lyase (adding phosphate;phosphoenolpyruvate-forming) (EC 4.1.1.31), encoded by AP012330_1_16.

glycine biosynthesis III
- Glyoxalate + L-Alanine -> Pyruvate + Glycine in the cytosol. L-Alanine:glyoxylate aminotransferase (EC 2.6.1.44), encoded by AP012330_1_1035 or AP012330_1_247 or AP012330_1_380.

adipate biosynthesis
- ATP + CoA + Succinate <-> Phosphate + ADP + Succinyl-CoA in the cytosol. Succinate:CoA ligase (ADP-forming) (EC 6.2.1.5), encoded by AP012330_1_964 and AP012330_1_965.
- H+ + ATP + CoA + Itaconate <-> Phosphate + ADP + Itaconyl-CoA in the cytosol. Itaconate:CoA ligase (ADP-forming) (EC 6.2.1.5), encoded by AP012330_1_964 and AP012330_1_965.

adipate degradation
- ATP + CoA + Succinate <-> Phosphate + ADP + Succinyl-CoA in the cytosol. Succinate:CoA ligase (ADP-forming) (EC 6.2.1.5), encoded by AP012330_1_964 and AP012330_1_965.
- H+ + ATP + CoA + Itaconate <-> Phosphate + ADP + Itaconyl-CoA in the cytosol. Itaconate:CoA ligase (ADP-forming) (EC 6.2.1.5), encoded by AP012330_1_964 and AP012330_1_965.

UDP-N-acetyl-D-galactosamine biosynthesis I
- UDP-N-acetylglucosamine <-> UDP-N-acetyl-D-galactosamine in the cytosol. UDP-N-acetyl-D-glucosamine 4-epimerase (EC 5.1.3.2), encoded by AP012330_1_407.

teichuronic acid biosynthesis (B. subtilis 168)
- UDP-N-acetylglucosamine <-> UDP-N-acetyl-D-galactosamine in the cytosol. UDP-N-acetyl-D-glucosamine 4-epimerase (EC 5.1.3.2), encoded by AP012330_1_407.

ectoine biosynthesis
- ATP + L-Aspartate <-> ADP + 4-Phospho-L-aspartate in the cytosol. ATP:L-aspartate 4-phosphotransferase (EC 2.7.2.4), no gene assigned.
- Phosphate + NADP + L-Aspartate4-semialdehyde <-> H+ + NADPH + 4-Phospho-L-aspartate in the cytosol. L-Aspartate-4-semialdehyde:NADP+ oxidoreductase (phosphorylating) (EC 1.2.1.11), encoded by AP012330_1_146.

spermidine biosynthesis II
- ATP + L-Aspartate <-> ADP + 4-Phospho-L-aspartate in the cytosol. ATP:L-aspartate 4-phosphotransferase (EC 2.7.2.4), no gene assigned.
- Phosphate + NADP + L-Aspartate4-semialdehyde <-> H+ + NADPH + 4-Phospho-L-aspartate in the cytosol. L-Aspartate-4-semialdehyde:NADP+ oxidoreductase (phosphorylating) (EC 1.2.1.11), encoded by AP012330_1_146.

PWY-6559-2
- ATP + L-Aspartate <-> ADP + 4-Phospho-L-aspartate in the cytosol. ATP:L-aspartate 4-phosphotransferase (EC 2.7.2.4), no gene assigned.
- Phosphate + NADP + L-Aspartate4-semialdehyde <-> H+ + NADPH + 4-Phospho-L-aspartate in the cytosol. L-Aspartate-4-semialdehyde:NADP+ oxidoreductase (phosphorylating) (EC 1.2.1.11), encoded by AP012330_1_146.

norspermidine biosynthesis
- ATP + L-Aspartate <-> ADP + 4-Phospho-L-aspartate in the cytosol. ATP:L-aspartate 4-phosphotransferase (EC 2.7.2.4), no gene assigned.
- Phosphate + NADP + L-Aspartate4-semialdehyde <-> H+ + NADPH + 4-Phospho-L-aspartate in the cytosol. L-Aspartate-4-semialdehyde:NADP+ oxidoreductase (phosphorylating) (EC 1.2.1.11), encoded by AP012330_1_146.

grixazone biosynthesis
- ATP + L-Aspartate <-> ADP + 4-Phospho-L-aspartate in the cytosol. ATP:L-aspartate 4-phosphotransferase (EC 2.7.2.4), no gene assigned.
- Phosphate + NADP + L-Aspartate4-semialdehyde <-> H+ + NADPH + 4-Phospho-L-aspartate in the cytosol. L-Aspartate-4-semialdehyde:NADP+ oxidoreductase (phosphorylating) (EC 1.2.1.11), encoded by AP012330_1_146.

L-methionine biosynthesis IV
- ATP + L-Aspartate <-> ADP + 4-Phospho-L-aspartate in the cytosol. ATP:L-aspartate 4-phosphotransferase (EC 2.7.2.4), no gene assigned.
- Phosphate + NADP + L-Aspartate4-semialdehyde <-> H+ + NADPH + 4-Phospho-L-aspartate in the cytosol. L-Aspartate-4-semialdehyde:NADP+ oxidoreductase (phosphorylating) (EC 1.2.1.11), encoded by AP012330_1_146.

platensimycin biosynthesis
- ATP + L-Aspartate <-> ADP + 4-Phospho-L-aspartate in the cytosol. ATP:L-aspartate 4-phosphotransferase (EC 2.7.2.4), no gene assigned.
- Phosphate + NADP + L-Aspartate4-semialdehyde <-> H+ + NADPH + 4-Phospho-L-aspartate in the cytosol. L-Aspartate-4-semialdehyde:NADP+ oxidoreductase (phosphorylating) (EC 1.2.1.11), encoded by AP012330_1_146.

cremeomycin biosynthesis
- ATP + L-Aspartate <-> ADP + 4-Phospho-L-aspartate in the cytosol. ATP:L-aspartate 4-phosphotransferase (EC 2.7.2.4), no gene assigned.
- Phosphate + NADP + L-Aspartate4-semialdehyde <-> H+ + NADPH + 4-Phospho-L-aspartate in the cytosol. L-Aspartate-4-semialdehyde:NADP+ oxidoreductase (phosphorylating) (EC 1.2.1.11), encoded by AP012330_1_146.

PWY-8402
- H2O + L-Asparagine -> NH3 + L-Aspartate in the cytosol. L-Asparagine amidohydrolase (EC 3.5.1.38, 3.5.1.2), encoded by (AP012330_1_1289 and AP012330_1_1547) or AP012330_1_46.

PWY-8419
- L-Aspartate -> NH3 + Fumarate in the cytosol. L-Aspartate ammonia-lyase (EC 3.5.1.38, 3.5.1.2), encoded by (AP012330_1_1289 and AP012330_1_1547) or AP012330_1_46.

INDOLE-SALVAGE-PWY
- L-Serine + indol -> H2O + L-Tryptophan in the cytosol. L-serine hydro-lyase (adding indole; L-tryptophan-forming) (EC 4.2.1.122), encoded by AP012330_1_983.

L-homophenylalanine biosynthesis
- 2-Oxoglutarate + L-Phenylalanine <-> L-Glutamate + Phenylpyruvate in the cytosol. L-Phenylalanine:2-oxoglutarate aminotransferase (EC 2.6.1.1, 2.6.1.57, 2.6.1.27), encoded by AP012330_1_197 or AP012330_1_247.

pyruvate fermentation to lactate
- NAD + L-Lactate <-> H+ + Pyruvate + NADH in the cytosol. (S)-Lactate:NAD+ oxidoreductase (EC 1.1.1.27), encoded by AP012330_1_12 or AP012330_1_1276.
- NAD + 3-Mercaptolactate <-> H+ + NADH + Mercaptopyruvate in the cytosol. 3-Mercaptolactate:NAD+ oxidoreductase (EC 1.1.1.27), encoded by AP012330_1_12 or AP012330_1_1276.

jadomycin biosynthesis
- ATP + Acetyl-CoA + H2CO3 -> Phosphate + H+ + ADP + Malonyl-CoA in the cytosol. Acetyl-CoA:carbon-dioxide ligase (ADP-forming) (EC 6.4.1.2), encoded by AP012330_1_256 or AP012330_1_257.

glycine biosynthesis IV
- L-Threonine -> Acetaldehyde + Glycine in the cytosol. L-threonine acetaldehyde-lyase (glycine-forming) (EC 4.1.2.48, 4.1.2.5), no gene assigned.
- L-Allothreonine <-> Acetaldehyde + Glycine in the cytosol. L-Allothreonine acetaldehyde-lyase (EC 4.1.2.48, 4.1.2.5), no gene assigned.

N-acetylglucosamine degradation I
- H2O + D-Glucosamine phosphate -> NH3 + D-fructose-6-phosphate in the cytosol. D-glucosamine-6-phosphate aminohydrolase (ketol isomerizing) (EC 3.5.99.6), encoded by AP012330_1_1673.
- H2O + D-Glucosamine phosphate -> NH3 + 6-O-phosphonato-beta-D-fructofuranose in the cytosol. D-glucosamine-6-phosphate aminohydrolase (ketol isomerizing) (EC 3.5.99.6), encoded by AP012330_1_1673.

urea degradation I
- ATP + H2CO3 + Urea -> Phosphate + H+ + ADP + Allophanate in the cytosol. Urea:carbon-dioxide ligase (ADP-forming) (EC 6.3.4.6), encoded by AP012330_1_256.
- H2O + CO2 + ATP + Urea -> Phosphate + 2 H+ + ADP + Allophanate in the cytosol. Urea carboxylase (EC 6.3.4.6), encoded by AP012330_1_256.

CDP-diacylglycerol biosynthesis I
- H+ + NADH + Glycerone-phosphate -> NAD + Glycerol-3-phosphate in the cytosol. sn-Glycerol-3-phosphate:NAD+ 2-oxidoreductase (EC 1.1.1.94), encoded by AP012330_1_186.
- H+ + NADPH + Glycerone-phosphate -> NADP + Glycerol-3-phosphate in the cytosol. sn-Glycerol-3-phosphate:NADP+ 2-oxidoreductase (EC 1.1.1.94), encoded by AP012330_1_186.

CDP-diacylglycerol biosynthesis III
- H+ + NADH + Glycerone-phosphate -> NAD + Glycerol-3-phosphate in the cytosol. sn-Glycerol-3-phosphate:NAD+ 2-oxidoreductase (EC 1.1.1.94), encoded by AP012330_1_186.
- H+ + NADPH + Glycerone-phosphate -> NADP + Glycerol-3-phosphate in the cytosol. sn-Glycerol-3-phosphate:NADP+ 2-oxidoreductase (EC 1.1.1.94), encoded by AP012330_1_186.

CDP-diacylglycerol biosynthesis II
- H+ + NADH + Glycerone-phosphate -> NAD + Glycerol-3-phosphate in the cytosol. sn-Glycerol-3-phosphate:NAD+ 2-oxidoreductase (EC 1.1.1.94), encoded by AP012330_1_186.
- H+ + NADPH + Glycerone-phosphate -> NADP + Glycerol-3-phosphate in the cytosol. sn-Glycerol-3-phosphate:NADP+ 2-oxidoreductase (EC 1.1.1.94), encoded by AP012330_1_186.

L-cysteine degradation III
- 2-Oxoglutarate + L-Cysteine <-> L-Glutamate + Mercaptopyruvate in the cytosol. L-Cysteine:2-oxoglutarate aminotransferase (EC 2.6.1.1, 2.6.1.57, 2.6.1.27), encoded by AP012330_1_197 or AP012330_1_247.

putrescine degradation I
- 2 H+ + NADH + beta-Alanine <-> H2O + NAD + 3-Aminopropanal in the cytosol. 3-aminopropanal:NAD+ oxidoreductase (EC 1.2.1.3), encoded by AP012330_1_324.
- H2O + NAD + 4-Aminobutanal -> 2 H+ + NADH + GABA in the cytosol. 4-aminobutanal:NAD+ 1-oxidoreductase (EC 1.2.1.3), encoded by AP012330_1_324.

putrescine degradation IV
- 2 H+ + NADH + beta-Alanine <-> H2O + NAD + 3-Aminopropanal in the cytosol. 3-aminopropanal:NAD+ oxidoreductase (EC 1.2.1.3), encoded by AP012330_1_324.
- H2O + NAD + 4-Aminobutanal -> 2 H+ + NADH + GABA in the cytosol. 4-aminobutanal:NAD+ 1-oxidoreductase (EC 1.2.1.3), encoded by AP012330_1_324.

putrescine degradation V
- 2 H+ + NADH + beta-Alanine <-> H2O + NAD + 3-Aminopropanal in the cytosol. 3-aminopropanal:NAD+ oxidoreductase (EC 1.2.1.3), encoded by AP012330_1_324.
- H2O + NAD + 4-Aminobutanal -> 2 H+ + NADH + GABA in the cytosol. 4-aminobutanal:NAD+ 1-oxidoreductase (EC 1.2.1.3), encoded by AP012330_1_324.

L-lysine degradation X
- 2 H+ + NADH + beta-Alanine <-> H2O + NAD + 3-Aminopropanal in the cytosol. 3-aminopropanal:NAD+ oxidoreductase (EC 1.2.1.3), encoded by AP012330_1_324.
- H2O + NAD + 4-Aminobutanal -> 2 H+ + NADH + GABA in the cytosol. 4-aminobutanal:NAD+ 1-oxidoreductase (EC 1.2.1.3), encoded by AP012330_1_324.

L-lysine degradation I
- 2 H+ + NADH + beta-Alanine <-> H2O + NAD + 3-Aminopropanal in the cytosol. 3-aminopropanal:NAD+ oxidoreductase (EC 1.2.1.3), encoded by AP012330_1_324.
- H2O + NAD + 4-Aminobutanal -> 2 H+ + NADH + GABA in the cytosol. 4-aminobutanal:NAD+ 1-oxidoreductase (EC 1.2.1.3), encoded by AP012330_1_324.

glycine biosynthesis I
- H2O + Glycine + 5-10-Methylenetetrahydrofolate <-> L-Serine + Tetrahydrofolate in the cytosol. 5,10-Methylenetetrahydrofolate:glycine hydroxymethyltransferase (EC 2.1.2.1), encoded by AP012330_1_1001.
- L-Serine + H4MPT -> H2O + Glycine + 5,10-Methylenetetrahydromethanopterin in the cytosol. 5,10-methylenetetrahydromethanopterin:glycine hydroxymethyltransferase (EC 2.1.2.1), encoded by AP012330_1_1001. Closed in the default model.

pyrimidine nucleobases salvage I
- PRPP + Uracil -> PPi + H+ + UMP in the cytosol. UMP:diphosphate phospho-alpha-D-ribosyltransferase (EC 2.4.2.9), encoded by AP012330_1_127.

4-hydroxy-2(1H)-quinolone biosynthesis
- NH3 + Chorismate -> H2O + H+ + Pyruvate + Anthranilate in the cytosol. chorismate pyruvate-lyase (amino-accepting; anthranilate-forming) (EC 4.1.3.27), encoded by AP012330_1_984.
- L-Glutamine + Chorismate -> H+ + Pyruvate + L-Glutamate + Anthranilate in the cytosol. Chorismate pyruvate-lyase (amino-accepting) (EC 4.1.3.27), encoded by AP012330_1_984.

cytidine-5'-diphosphate-glycerol biosynthesis
- NAD + Glycerol <-> H+ + NADH + D-Glyceraldehyde in the cytosol. Glycerol:NAD+ oxidoreductase (EC 1.1.1.1), encoded by AP012330_1_1540 or AP012330_1_226 or AP012330_1_324 or AP012330_1_418.

PRPP biosynthesis
- ATP + ribose-5-phosphate -> H+ + AMP + PRPP in the cytosol. ATP:D-ribose-5-phosphate diphosphotransferase (EC 2.7.6.1), encoded by AP012330_1_1619 or AP012330_1_997.
- ATP + alpha-D-Ribose 5-phosphate -> H+ + AMP + PRPP in the cytosol. ATP:D-ribose-5-phosphate diphosphotransferase (EC 2.7.6.1), encoded by AP012330_1_1619 or AP012330_1_997.

RIB5PISOM-RXN-PWY
- ribose-5-phosphate <-> D-Ribulose5-phosphate in the cytosol. D-ribose-5-phosphate aldose-ketose-isomerase (EC 5.3.1.6), encoded by AP012330_1_365.
- alpha-D-Ribose 5-phosphate <-> D-Ribulose5-phosphate in the cytosol. D-ribose-5-phosphate aldose-ketose-isomerase (EC 5.3.1.6), encoded by AP012330_1_365.

purine ribonucleosides degradation
- Ribose 1-phosphate <-> ribose-5-phosphate in the cytosol. D-Ribose 1,5-phosphomutase (EC 5.4.2.2), encoded by AP012330_1_369.
- Ribose 1-phosphate <-> alpha-D-Ribose 5-phosphate in the cytosol. D-Ribose 1,5-phosphomutase (EC 5.4.2.2), encoded by AP012330_1_369.

GAPDHSYNEC-RXN-PWY
- Phosphate + NAD + Glyceraldehyde3-phosphate <-> H+ + NADH + 1,3-Bisphospho-D-glycerate in the cytosol. D-Glyceraldehyde-3-phosphate:NAD+ oxidoreductase(phosphorylating) (EC 1.2.1.12), encoded by AP012330_1_1239.
- H+ + NADPH + 1,3-Bisphospho-D-glycerate -> Phosphate + NADP + Glyceraldehyde3-phosphate in the cytosol. D-Glyceraldehyde-3-phosphate:NADP+ oxidoreductase(phosphorylating) (EC 1.2.1.13), encoded by AP012330_1_1239.

pyrimidine ribonucleosides salvage II
- H2O + Uridine <-> Uracil + D-Ribose in the cytosol. Uridine ribohydrolase (EC 3.2.2.3), encoded by AP012330_1_1324 or AP012330_1_1622 or AP012330_1_1695 or AP012330_1_560.
- H2O + Uridine <-> Uracil + beta-D-Ribofuranose in the cytosol. Uridine ribohydrolase (EC 3.2.2.3), encoded by AP012330_1_1324 or AP012330_1_1622 or AP012330_1_1695 or AP012330_1_560.

mevalonate pathway II (archaea)
- Isopentenyldiphosphate <-> DMAPP in the cytosol. Isopentenyl-diphosphate delta3-delta2-isomerase (EC 5.3.3.2), no gene assigned.
- Isopentenyl phosphate <-> DMAP in the cytosol. Isopentenyl phosphate isomerase (EC 5.3.3.2), no gene assigned.

bisabolene biosynthesis (engineered)
- Isopentenyldiphosphate <-> DMAPP in the cytosol. Isopentenyl-diphosphate delta3-delta2-isomerase (EC 5.3.3.2), no gene assigned.
- Isopentenyl phosphate <-> DMAP in the cytosol. Isopentenyl phosphate isomerase (EC 5.3.3.2), no gene assigned.

isoprene biosynthesis II (engineered)
- Isopentenyldiphosphate <-> DMAPP in the cytosol. Isopentenyl-diphosphate delta3-delta2-isomerase (EC 5.3.3.2), no gene assigned.
- Isopentenyl phosphate <-> DMAP in the cytosol. Isopentenyl phosphate isomerase (EC 5.3.3.2), no gene assigned.

mevalonate pathway I
- Isopentenyldiphosphate <-> DMAPP in the cytosol. Isopentenyl-diphosphate delta3-delta2-isomerase (EC 5.3.3.2), no gene assigned.
- Isopentenyl phosphate <-> DMAP in the cytosol. Isopentenyl phosphate isomerase (EC 5.3.3.2), no gene assigned.

inosine 5'-phosphate degradation
- H2O + NAD + IMP <-> H+ + NADH + XMP in the cytosol. IMP:NAD+ oxidoreductase (EC 1.1.1.205), encoded by AP012330_1_476.
- H2O + NAD + 6-Thioinosine 5'-monophosphate <-> H+ + NADH + 6-Thioxanthine 5'-monophosphate in the cytosol. 6-thioinosine 5'-monophosphate:NAD+ oxidoreductase (EC 1.1.1.205), encoded by AP012330_1_476.

formaldehyde oxidation VII (THF pathway)
- NADP + 5-10-Methylenetetrahydrofolate <-> NADPH + 5-10-Methenyltetrahydrofolate in the cytosol. 5,10-methylenetetrahydrofolate:NADP+ oxidoreductase (EC 1.5.1.5), encoded by AP012330_1_745.
- H2O + 5-10-Methenyltetrahydrofolate <-> H+ + 10-Formyltetrahydrofolate in the cytosol. 5,10-Methenyltetrahydrofolate 5-hydrolase(decyclizing) (EC 3.5.4.9), encoded by AP012330_1_745.

xanthine and xanthosine salvage
- PRPP + Guanine -> PPi + H+ + GMP in the cytosol. GMP:diphosphate 5-phospho-alpha-D-ribosyltransferase (EC 2.4.2.22), encoded by AP012330_1_966.
- PRPP + XAN -> PPi + H+ + XMP in the cytosol. XMP:pyrophosphate phosphoribosyltransferase (EC 2.4.2.22), encoded by AP012330_1_779.

autoinducer AI-2 biosynthesis I
- H2O + S-Ribosylhomocysteine <-> Homocysteine + D-Ribose in the cytosol. S-(5-deoxy-D-ribos-5-yl)-L-homocysteine homocysteine-lyase (EC 4.4.1.21), encoded by AP012330_1_521.
- S-Ribosylhomocysteine <-> Homocysteine + 4-5-dihydroxy-2-3-pentanedione in the cytosol. S-ribosylhomocysteine lyase (EC 4.4.1.21), encoded by AP012330_1_521.

autoinducer AI-2 biosynthesis II (Vibrio)
- H2O + S-Ribosylhomocysteine <-> Homocysteine + D-Ribose in the cytosol. S-(5-deoxy-D-ribos-5-yl)-L-homocysteine homocysteine-lyase (EC 4.4.1.21), encoded by AP012330_1_521.
- S-Ribosylhomocysteine <-> Homocysteine + 4-5-dihydroxy-2-3-pentanedione in the cytosol. S-ribosylhomocysteine lyase (EC 4.4.1.21), encoded by AP012330_1_521.

CMP-2-keto-3-deoxy-D-glycero-D-galacto-nononate biosynthesis
- ATP + D-Mannose -> H+ + ADP + D-mannose-6-phosphate in the cytosol. ATP:D-mannose 6-phosphotransferase (EC 2.7.1.1, 2.7.1.2), encoded by AP012330_1_1064.

PWY3O-1743
- ATP + D-Mannose -> H+ + ADP + D-mannose-6-phosphate in the cytosol. ATP:D-mannose 6-phosphotransferase (EC 2.7.1.1, 2.7.1.2), encoded by AP012330_1_1064.

ARGDEGRAD-PWY2
- Carbamoylphosphate + Ornithine -> Phosphate + H+ + Citrulline in the cytosol. Carbamoyl-phosphate:L-ornithine carbamoyltransferase (EC 2.1.3.3), encoded by AP012330_1_1034.

L-citrulline degradation
- Carbamoylphosphate + Ornithine -> Phosphate + H+ + Citrulline in the cytosol. Carbamoyl-phosphate:L-ornithine carbamoyltransferase (EC 2.1.3.3), encoded by AP012330_1_1034.

PWY-8187
- Carbamoylphosphate + Ornithine -> Phosphate + H+ + Citrulline in the cytosol. Carbamoyl-phosphate:L-ornithine carbamoyltransferase (EC 2.1.3.3), encoded by AP012330_1_1034.

aminopropanol phosphate biosynthesis II
- NAD + L-Threonine -> H+ + NADH + L-2-Amino-acetoacetate in the cytosol. L-Threonine:NAD+ oxidoreductase (EC 1.1.1.103), encoded by AP012330_1_418.

L-threonine degradation II
- NAD + L-Threonine -> H+ + NADH + L-2-Amino-acetoacetate in the cytosol. L-Threonine:NAD+ oxidoreductase (EC 1.1.1.103), encoded by AP012330_1_418.

UDP-beta-L-arabinose biosynthesis I (from UDP-alpha-D-xylose)
- UDP-L-arabinose <-> UDP-xylose in the cytosol. UDP-L-arabinose 4-epimerase (EC 5.1.3.5), encoded by AP012330_1_407.

oxalate degradation III
- H+ + Oxalate + Succinyl-CoA <-> Succinate + Oxalyl-CoA in the cytosol. Succinyl-CoA:oxalate CoA-transferase (EC 2.8.3.2), encoded by AP012330_1_1577.
- H+ + Oxalyl-CoA -> CO2 + Formyl-CoA in the cytosol. oxalyl-CoA carboxy-lyase (formyl-CoA-forming) (EC 4.1.1.8), encoded by AP012330_1_1579.

methylamine degradation II
- ATP + L-Glutamate + Methanamine -> Phosphate + H+ + ADP + N5-Methyl-L-glutamine in the cytosol. L-Glutamate:methylamine ligase (ADP-forming) (EC 6.3.4.12), encoded by AP012330_1_1287.

trehalose degradation VI (periplasmic)
- D-Glucose <-> beta-D-Glucose in the cytosol. D-glucose 1-epimerase (EC 5.1.3.3), no gene assigned.
- beta D-Galactose <-> Galactose in the cytosol. aldose-1-epimerase (EC 5.1.3.3), no gene assigned.

D-arabitol degradation
- ATP + D-Lyxulose -> H+ + ADP + D-Xylulose5-phosphate in the cytosol. ATP:D-xylulose 5-phosphotransferase (EC 2.7.1.17), encoded by AP012330_1_446 or AP012330_1_463.

tetrahydrofolate salvage from 5,10-methenyltetrahydrofolate
- H2O + 5-10-Methenyltetrahydrofolate <-> H+ + 10-Formyltetrahydrofolate in the cytosol. 5,10-Methenyltetrahydrofolate 5-hydrolase(decyclizing) (EC 3.5.4.9), encoded by AP012330_1_745.

taurine biosynthesis I
- H+ + L-Cysteate -> CO2 + Taurine in the cytosol. 3-Sulfo-L-alanine carboxy-lyase (taurine-forming) (EC 4.1.1.29), encoded by AP012330_1_511.

L-glutamate degradation IX (via 4-aminobutanoate)
- H+ + L-Cysteate -> CO2 + Taurine in the cytosol. 3-Sulfo-L-alanine carboxy-lyase (taurine-forming) (EC 4.1.1.29), encoded by AP012330_1_511.

pyruvate fermentation to butanoate
- ATP + Butyrate <-> ADP + Butanoylphosphate in the cytosol. ATP:butanoate 1-phosphotransferase (EC 2.7.2.7, 2.7.2.1, 2.7.2.15, 2.7.2.14), no gene assigned.
- H+ + ATP + Isobutyrate <-> ADP + 2-Methylpropionyl phosphate in the cytosol. ATP:branched-chain-fatty-acid 1-phosphotransferase (EC 2.7.2.7, 2.7.2.1, 2.7.2.15, 2.7.2.14), no gene assigned.

4-aminobenzoate biosynthesis
- L-Glutamine + Chorismate <-> L-Glutamate + ADC in the cytosol. chorismate:L-glutamine aminotransferase (EC 2.6.1.85), encoded by AP012330_1_984.

chloramphenicol biosynthesis
- L-Glutamine + Chorismate <-> L-Glutamate + ADC in the cytosol. chorismate:L-glutamine aminotransferase (EC 2.6.1.85), encoded by AP012330_1_984.

L-tyrosine biosynthesis II
- Oxaloacetate + Pretyrosine <-> L-Aspartate + Prephenate in the cytosol. L-arogenate:2-oxoglutarate aminotransferase (EC 2.6.1.1, 2.6.1.57, 2.6.1.27), encoded by AP012330_1_197 or AP012330_1_247.
- 2-Oxoglutarate + Pretyrosine <-> L-Glutamate + Prephenate in the cytosol. L-arogenate:2-oxoglutarate aminotransferase (EC 2.6.1.79), encoded by AP012330_1_247.

L-phenylalanine biosynthesis II
- Oxaloacetate + Pretyrosine <-> L-Aspartate + Prephenate in the cytosol. L-arogenate:2-oxoglutarate aminotransferase (EC 2.6.1.1, 2.6.1.57, 2.6.1.27), encoded by AP012330_1_197 or AP012330_1_247.
- 2-Oxoglutarate + Pretyrosine <-> L-Glutamate + Prephenate in the cytosol. L-arogenate:2-oxoglutarate aminotransferase (EC 2.6.1.79), encoded by AP012330_1_247.

L-tyrosine biosynthesis III
- Oxaloacetate + Pretyrosine <-> L-Aspartate + Prephenate in the cytosol. L-arogenate:2-oxoglutarate aminotransferase (EC 2.6.1.1, 2.6.1.57, 2.6.1.27), encoded by AP012330_1_197 or AP012330_1_247.
- 2-Oxoglutarate + Pretyrosine <-> L-Glutamate + Prephenate in the cytosol. L-arogenate:2-oxoglutarate aminotransferase (EC 2.6.1.79), encoded by AP012330_1_247.